Valine, leucine and isoleucine degradation in Campylobacter volucris LMG 24379
Subsystem of KBase model GCF_000816345.1, a genome-scale metabolic model of Campylobacter volucris LMG 24379. It holds 3 reactions and 1 gene.
The model file names no subsystems; reactions are grouped by the subsystem or pathway that their identifiers have in BiGG, VMH, KEGG or MetaCyc, so a group may be only a fragment of its pathway.

- 2-Oxoglutarate + L-Isoleucine <-> L-Glutamate + 3MOP in the cytosol. L-Isoleucine:2-oxoglutarate aminotransferase (EC 2.6.1.42), encoded by CVOL_RS06970.
- 2-Oxoglutarate + L-Valine <-> L-Glutamate + 3-Methyl-2-oxobutanoate in the cytosol. L-Valine:2-oxoglutarate aminotransferase (EC 2.6.1.42, 2.6.1.6), encoded by CVOL_RS06970.
- 2-Oxoglutarate + L-Leucine <-> L-Glutamate + 4MOP in the cytosol. L-Leucine:2-oxoglutarate aminotransferase (EC 2.6.1.42, 2.6.1.6, 2.6.1.67), encoded by CVOL_RS06970.